Path2Models BMID000000140905: Valine, leucine and isoleucine biosynthesis
Organism: Homo sapiens
7 reactions and 6 genes.
The model assigns no subsystems; reactions are grouped by the KEGG pathway of their KEGG reaction, so a group may be only a fragment of its pathway. Arrows are two-way because the pipeline did not curate directions.

1. L-leucine:NAD+ oxidoreductase (deaminating), EC 1.4.1.9
   H(+) + NADH(2-) + NH4(+) + 4-methyl-2-oxopentanoate <=> L-leucine zwitterion + H2O + NAD(+)  (intracellular)
   Genes: BCAT1 or BCAT2
   KEGG R01088

2. L-Leucine:2-oxoglutarate aminotransferase, EC 2.6.1.42, 2.6.1.6, 2.6.1.67
   4-methyl-2-oxopentanoate + L-glutamate <=> L-leucine zwitterion + 2-oxoglutarate  (intracellular)
   Genes: BCAT1 or BCAT2 or MetaCyc_HS02761_MONOMER or MetaCyc_HS00753_MONOMER
   KEGG R01090

3. L-Valine:2-oxoglutarate aminotransferase, EC 2.6.1.42, 2.6.1.6
   3-methyl-2-oxobutanoate + L-glutamate <=> L-valine zwitterion + 2-oxoglutarate  (intracellular)
   Genes: BCAT1 or BCAT2 or MetaCyc_HS02761_MONOMER or MetaCyc_HS00753_MONOMER
   KEGG R01214

4. L-Isoleucine:2-oxoglutarate aminotransferase, EC 2.6.1.42, 2.6.1.67
   2-oxoglutarate + L-isoleucine zwitterion <=> (S)-3-methyl-2-oxovalerate + L-glutamate  (intracellular)
   Genes: BCAT1 or BCAT2 or IL4I1 or MetaCyc_HS02761_MONOMER or MetaCyc_HS00753_MONOMER
   KEGG R02199

5. L-Valine:pyruvate aminotransferase, EC 2.6.1.66
   3-methyl-2-oxobutanoate + L-alanine zwitterion <=> L-valine zwitterion + pyruvate  (intracellular)
   Genes: BCAT1 or BCAT2
   KEGG R01215

6. L-Valine:NAD+ oxidoreductase(deaminating), EC 1.4.1.23, 1.4.1.9
   H(+) + NADH(2-) + NH4(+) + 3-methyl-2-oxobutanoate <=> L-valine zwitterion + H2O + NAD(+)  (intracellular)
   Genes: BCAT1 or BCAT2
   KEGG R01434

7. L-threonine ammonia-lyase (2-oxobutanoate-forming), EC 4.3.1.19
   NH4(+) + 2-oxobutanoate <=> L-threonine zwitterion  (intracellular)
   Genes: MetaCyc_HS05952_MONOMER
   KEGG R00996